A KEGG organism pathway
Organism: Sphingopyxis sp. FD7 (Prokaryotes > Bacteria > Alphaproteobacteria > Sphingopyxis)
Projected from a reference pathway through KEGG orthologs, so not all of it need apply to this organism.
Only part of this genome's gene assignments is listed here.

Reactions
* Nitrite => Ammonia. Ammonia + 3 NAD+ + 2 H2O <=> Nitrite + 3 NADH + 3 H+ (R00787, EC 1.7.1.4). Catalysed by nitrite reductase [NAD(P)H] small subunit: SPYCA_1184; nitrite reductase [NAD(P)H] large subunit: SPYCA_1183.

This pathway is Nitrogen cycle - Sphingopyxis sp. FD7.
KEGG pathway spfd01310
Class: Pathway map

Modules complete in this genome
* Assimilatory nitrate reduction, nitrate => ammonia (M00531)
